Pentose phosphate pathway in Clostridium stercorarium subsp stercorarium DSM 8532
Subsystem of EMBL GEMs Clostridium stercorarium subsp stercorarium DSM 8532, a genome-scale metabolic model of Clostridium stercorarium subsp stercorarium DSM 8532. It holds 12 reactions and 13 genes.
The model file names no subsystems; reactions are grouped by the subsystem or pathway that their identifiers have in BiGG, VMH, KEGG or MetaCyc, so a group may be only a fragment of its pathway.

reaction | equation | compartment | EC | gene rule | PMID
6-phosphogluconate dehydratase | 6-Phospho-D-gluconate => 2-Dehydro-3-deoxy-D-gluconate 6-phosphate + H2O | cytosol | 4.2.1.12 | WP_015357770.1 | -
2-dehydro-3-deoxy-phosphogluconate aldolase | 2-Dehydro-3-deoxy-D-gluconate 6-phosphate => Glyceraldehyde 3-phosphate + Pyruvate | cytosol | 4.1.2.55 | WP_015358512.1 | -
Transketolase | Alpha-D-Ribose 5-phosphate + D-Xylulose 5-phosphate <=> Glyceraldehyde 3-phosphate + Sedoheptulose 7-phosphate | cytosol | 2.2.1.1 | (WP_015358746.1 and WP_015484948.1) or (WP_015359919.1 and WP_015359920.1) | -
Transketolase | D-Erythrose 4-phosphate + D-Xylulose 5-phosphate <=> D-Fructose 6-phosphate + Glyceraldehyde 3-phosphate | cytosol | 2.2.1.1 | (WP_015358746.1 and WP_015484948.1) or (WP_015359919.1 and WP_015359920.1) | -
Phosphofructokinase (s7p) | ATP + Sedoheptulose 7-phosphate => ADP + H+ + Sedoheptulose 1,7-bisphosphate | cytosol | 2.7.1.11 | WP_015358380.1 or WP_015359162.1 | -
Sedoheptulose 1,7-bisphosphate D-glyceraldehyde-3-phosphate-lyase | Sedoheptulose 1,7-bisphosphate <=> Dihydroxyacetone phosphate + D-Erythrose 4-phosphate | cytosol | 4.1.2.13 | - | -
Glucose 6-phosphate dehydrogenase | D-Glucose 6-phosphate + NADP+ <=> 6-phospho-D-glucono-1,5-lactone + H+ + NADPH | cytosol | 1.1.1.49 | WP_015358916.1 | -
Glucose 6 phosphate isomerase | D-Glucose 6-phosphate <=> Beta D glucose 6 phosphate | cytosol | 5.3.1.9 | WP_015358788.1 | -
Beta-D-Glucose-6-phosphate NADP+ 1-oxoreductase | NADP+ + Beta D glucose 6 phosphate => 6-phospho-D-glucono-1,5-lactone + H+ + NADPH | cytosol | 1.1.1.49 | WP_015358916.1 | -
Phosphogluconate dehydrogenase | 6-Phospho-D-gluconate + NADP+ => CO2 + NADPH + D-Ribulose 5-phosphate | cytosol | 1.1.1.44 | WP_015360160.1 | -
Ribulose 5-phosphate 3-epimerase | D-Ribulose 5-phosphate <=> D-Xylulose 5-phosphate | cytosol | 5.1.3.1 | WP_015359713.1 | -
Ribose-5-phosphate isomerase | Alpha-D-Ribose 5-phosphate <=> D-Ribulose 5-phosphate | cytosol | 5.3.1.6 | WP_015360192.1 | -

Genes: WP_015358512.1, WP_015357770.1, WP_015358916.1, WP_015358788.1, WP_015360160.1, WP_015358380.1, WP_015359162.1, WP_015359713.1, WP_015360192.1, WP_015358746.1, WP_015484948.1, WP_015359919.1, WP_015359920.1